A KEGG organism pathway
Organism: Actinoalloteichus caeruleus (Prokaryotes > Bacteria > Actinomycetota > Actinoalloteichus)
Genes are placed on KEGG's reference pathway by orthology. The organism may not use every step.
Only part of this genome's gene assignments is listed here.

Reaction sequence 1
(1) UMP <=> UDP. ATP + UMP <=> ADP + UDP (R00158, EC 2.7.4.22). Catalysed by uridylate kinase: pyrH (ACOJVX_18475).
(2) UDP <=> UTP. ATP + UDP <=> ADP + UTP (R00156, EC 2.7.4.6). Catalysed by nucleoside-diphosphate kinase: ndk (ACOJVX_19445).
(3) UTP => CTP. ATP + UTP + Ammonia <=> ADP + Orthophosphate + CTP (R00571, EC 6.3.4.2). Catalysed by CTP synthase: ACOJVX_07415. Alternatively: ATP + UTP + L-Glutamine + H2O <=> ADP + Orthophosphate + CTP + L-Glutamate (R00573, EC 6.3.4.2). Catalysed by CTP synthase: ACOJVX_07415.
(4) CTP <=> CDP. ATP + CDP <=> ADP + CTP (R00570, EC 2.7.4.6). Catalysed by nucleoside-diphosphate kinase: ndk.

Reaction sequence 2
(1) Octanoyl-[acp] => [Lipoyl-carrier protein E2]-N6-octanoyl-L-lysine. Octanoyl-[acp] + Lipoyl-carrier protein E2 <=> [Lipoyl-carrier protein E2]-N6-octanoyl-L-lysine + Acyl-carrier protein (R12427, EC 2.3.1.181). Catalysed by lipoyl(octanoyl) transferase: lipB (ACOJVX_05365).
(2) [Lipoyl-carrier protein E2]-N6-octanoyl-L-lysine => Enzyme N6-(dihydrolipoyl)lysine. [Lipoyl-carrier protein E2]-N6-octanoyl-L-lysine + [Fe-S] cluster scaffold protein carrying a [4Fe-4S]2+ cluster + 2 S-Adenosyl-L-methionine + 2 Reduced [2Fe-2S] ferredoxin + 8 H+ <=> Enzyme N6-(dihydrolipoyl)lysine + [Fe-S] cluster scaffold protein + 2 Hydrogen sulfide + 4 Fe2+ + 2 L-Methionine + 2 5'-Deoxyadenosine + 2 Oxidized [2Fe-2S] ferredoxin (R12423, EC 2.8.1.8). Catalysed by lipoyl synthase: lipA (ACOJVX_05350).
(3) From the substrate of step 1: Octanoyl-[acp] => [Glycine cleavage system H]-N6-octanoyl-L-lysine. Octanoyl-[acp] + Glycine cleavage system H <=> [Glycine cleavage system H]-N6-octanoyl-L-lysine + Acyl-carrier protein (R12428, EC 2.3.1.181). Catalysed by lipoyl(octanoyl) transferase: lipB.
(4) [Glycine cleavage system H]-N6-octanoyl-L-lysine => Dihydrolipoylprotein. [Glycine cleavage system H]-N6-octanoyl-L-lysine + [Fe-S] cluster scaffold protein carrying a [4Fe-4S]2+ cluster + 2 S-Adenosyl-L-methionine + 2 Reduced [2Fe-2S] ferredoxin + 8 H+ <=> Dihydrolipoylprotein + [Fe-S] cluster scaffold protein + 2 Hydrogen sulfide + 4 Fe2+ + 2 L-Methionine + 2 5'-Deoxyadenosine + 2 Oxidized [2Fe-2S] ferredoxin (R12424, EC 2.8.1.8). Catalysed by lipoyl synthase: lipA.

Reaction sequence 3 (genes listed for only part of it)
(1) L-Valine <=> 3-Methyl-2-oxobutanoic acid. Reaction R01214.
(2) 3-Methyl-2-oxobutanoic acid => 2-Dehydropantoate. 5,10-Methylenetetrahydrofolate + 3-Methyl-2-oxobutanoic acid + H2O <=> Tetrahydrofolate + 2-Dehydropantoate (R01226, EC 2.1.2.11). Catalysed by 3-methyl-2-oxobutanoate hydroxymethyltransferase: panB (ACOJVX_05270).
(3) 2-Dehydropantoate => (R)-Pantoate. Reaction R02472.
(4) New starting compound: L-Aspartate => beta-Alanine. L-Aspartate <=> beta-Alanine + CO2 (R00489, EC 4.1.1.11). Catalysed by aspartate 1-decarboxylase: panD (ACOJVX_01525).
(5) (R)-Pantoate + beta-Alanine => Pantothenate. ATP + (R)-Pantoate + beta-Alanine <=> AMP + Diphosphate + Pantothenate (R02473, EC 6.3.2.1). Catalysed by pantoate--beta-alanine ligase: panC (ACOJVX_01520).

Reaction sequence 4 (genes listed for only part of it)
(1) IMP => N6-(1,2-Dicarboxyethyl)-AMP. Reaction R01135.
(2) N6-(1,2-Dicarboxyethyl)-AMP => AMP. N6-(1,2-Dicarboxyethyl)-AMP <=> Fumarate + AMP (R01083, EC 4.3.2.2). Catalysed by adenylosuccinate lyase: purB (ACOJVX_24645).
(3) AMP => ADP. Reaction R00127 or R00333.
(4) ADP => ATP. ATP + NDP <=> ADP + Nucleoside triphosphate (R00331, EC 2.7.4.6). Catalysed by nucleoside-diphosphate kinase: ndk.

Reaction sequence 5 (genes listed for only part of it)
(1) L-Glutamyl-tRNA(Glu) => (S)-4-Amino-5-oxopentanoate. Reaction R04109.
(2) (S)-4-Amino-5-oxopentanoate => 5-Aminolevulinate. Reaction R02272.
(3) 5-Aminolevulinate => Porphobilinogen. 2 5-Aminolevulinate <=> Porphobilinogen + 2 H2O (R00036, EC 4.2.1.24). Catalysed by porphobilinogen synthase: hemB (ACOJVX_23830).
(4) Porphobilinogen => Hydroxymethylbilane. 4 Porphobilinogen + H2O <=> Hydroxymethylbilane + 4 Ammonia (R00084, EC 2.5.1.61). Catalysed by hydroxymethylbilane synthase: hemC (ACOJVX_09910), hemC (ACOJVX_23840).
(5) Hydroxymethylbilane => Uroporphyrinogen III. Reaction R03165.
(6) Uroporphyrinogen III => Precorrin 2. 2 S-Adenosyl-L-methionine + Uroporphyrinogen III <=> 2 S-Adenosyl-L-homocysteine + Precorrin 2 (R03194, EC 2.1.1.107). Catalysed by uroporphyrin-III C-methyltransferase / precorrin-2 dehydrogenase / sirohydrochlorin ferrochelatase: cobA (ACOJVX_18210).
(7) Precorrin 2 => Sirohydrochlorin. Precorrin 2 + NAD+ <=> Sirohydrochlorin + NADH + H+ (R03947, EC 1.3.1.76). Catalysed by uroporphyrin-III C-methyltransferase / precorrin-2 dehydrogenase / sirohydrochlorin ferrochelatase: cobA.
(8) Sirohydrochlorin => Siroheme. Siroheme + 2 H+ <=> Fe2+ + Sirohydrochlorin (R02864, EC 4.99.1.4). Catalysed by uroporphyrin-III C-methyltransferase / precorrin-2 dehydrogenase / sirohydrochlorin ferrochelatase: cobA.

Reaction sequence 6 (genes listed for only part of it)
(1) Glycine => 5-Aminolevulinate. Reaction R00830.
(2) 5-Aminolevulinate => Porphobilinogen. Reaction R00036 (hemB), as in step 3 of reaction sequence 5.
(3) Porphobilinogen => Hydroxymethylbilane. Reaction R00084 (hemC), as in step 4 of reaction sequence 5.
(4) Hydroxymethylbilane => Uroporphyrinogen III. Reaction R03165.
(5) Uroporphyrinogen III => Coproporphyrinogen III. Uroporphyrinogen III <=> Coproporphyrinogen III + 4 CO2 (R03197, EC 4.1.1.37). Catalysed by uroporphyrinogen decarboxylase: hemE (ACOJVX_06320).
(6) Coproporphyrinogen III => Protoporphyrinogen IX. Reaction R03220.
(7) Protoporphyrinogen IX => Protoporphyrin. Protoporphyrinogen IX + 3 Oxygen <=> Protoporphyrin + 3 Hydrogen peroxide (R03222, EC 1.3.3.4). Catalysed by protoporphyrinogen/coproporphyrinogen III oxidase: hemG (ACOJVX_06325).
(8) Protoporphyrin => Heme. Reaction R00310.

Reaction sequence 7 (genes listed for only part of it)
(1) L-Aspartate => Iminoaspartate. Reaction R00481 or R07410 or R07407.
(2) Iminoaspartate => Quinolinate. Quinolinate + 2 H2O + Orthophosphate <=> Iminoaspartate + Glycerone phosphate (R04292, EC 2.5.1.72). Catalysed by quinolinate synthase: nadA (ACOJVX_17655).
(3) Quinolinate => Nicotinate D-ribonucleotide. Nicotinate D-ribonucleotide + Diphosphate + CO2 <=> Quinolinate + 5-Phospho-alpha-D-ribose 1-diphosphate (R03348, EC 2.4.2.19). Catalysed by nicotinate-nucleotide pyrophosphorylase (carboxylating): nadC (ACOJVX_17645).
(4) Nicotinate D-ribonucleotide => Deamino-NAD+. ATP + Nicotinate D-ribonucleotide <=> Diphosphate + Deamino-NAD+ (R03005, EC 2.7.7.18). Catalysed by nicotinate-nucleotide adenylyltransferase: nadD (ACOJVX_19365).
(5) Deamino-NAD+ => NAD+. Reaction R00189 or R00257.

Further reactions
- Cobalt-precorrin 4 => Cobalt-precorrin 5A. Cobalt-precorrin 4 + S-Adenosyl-L-methionine <=> Cobalt-precorrin 5A + S-Adenosyl-L-homocysteine (R05810, EC 2.1.1.271). Catalysed by precorrin-4/cobalt-precorrin-4 C11-methyltransferase: ACOJVX_18220.
- Cobalt-dihydro-precorrin 6 => Cobalt-precorrin 7. Cobalt-dihydro-precorrin 6 + S-Adenosyl-L-methionine <=> Cobalt-precorrin 7 + S-Adenosyl-L-homocysteine + CO2 (R07774, EC 2.1.1.196). Catalysed by precorrin-6B C5,15-methyltransferase / cobalt-precorrin-6B C5,C15-methyltransferase: cbiE (ACOJVX_18215).
- Cobalt-precorrin 7 => Cobalt-precorrin 8. Cobalt-precorrin 7 + S-Adenosyl-L-methionine <=> Cobalt-precorrin 8 + S-Adenosyl-L-homocysteine (R07775, EC 2.1.1.289). Catalysed by precorrin-6B C5,15-methyltransferase / cobalt-precorrin-6B C5,C15-methyltransferase: cbiE.
- Isochorismate => 2-Succinyl-5-enolpyruvyl-6-hydroxy-3-cyclohexene-1-carboxylate. Isochorismate + 2-Oxoglutarate <=> 2-Succinyl-5-enolpyruvyl-6-hydroxy-3-cyclohexene-1-carboxylate + CO2 (R08165, EC 2.2.1.9). Catalysed by 2-succinyl-5-enolpyruvyl-6-hydroxy-3-cyclohexene-1-carboxylate synthase: menD (ACOJVX_23715).
- 2-Succinylbenzoate => 2-Succinylbenzoyl-CoA. ATP + 2-Succinylbenzoate + CoA <=> AMP + Diphosphate + 2-Succinylbenzoyl-CoA (R04030, EC 6.2.1.26). Catalysed by o-succinylbenzoate---CoA ligase: menE (ACOJVX_23725).
- 2-Succinylbenzoyl-CoA => 1,4-Dihydroxy-2-naphthoyl-CoA. 2-Succinylbenzoyl-CoA <=> 1,4-Dihydroxy-2-naphthoyl-CoA + H2O (R07263, EC 4.1.3.36). Catalysed by naphthoate synthase: menB (ACOJVX_23720).
- Precorrin 4 => Precorrin 5. S-Adenosyl-L-methionine + Precorrin 4 <=> S-Adenosyl-L-homocysteine + Precorrin 5 (R05181, EC 2.1.1.133). Catalysed by precorrin-4/cobalt-precorrin-4 C11-methyltransferase: ACOJVX_18220.
- Precorrin 6Y => Precorrin 8X. 2 S-Adenosyl-L-methionine + Precorrin 6Y <=> 2 S-Adenosyl-L-homocysteine + Precorrin 8X + CO2 (R05149, EC 2.1.1.132). Catalysed by precorrin-6B C5,15-methyltransferase / cobalt-precorrin-6B C5,C15-methyltransferase: cbiE.
- 3-Ketoglutaryl-[acp] methyl ester => 3-Hydroxyglutaryl-[acp] methyl ester. 3-Ketoglutaryl-[acp] methyl ester + NADPH + H+ <=> 3-Hydroxyglutaryl-[acp] methyl ester + NADP+ (R10116, EC 1.1.1.100). Catalysed by 3-oxoacyl-[acyl-carrier protein] reductase: ACOJVX_00770.
- 3-Ketopimeloyl-[acp] methyl ester => 3-Hydroxypimeloyl-[acp] methyl ester. 3-Ketopimeloyl-[acp] methyl ester + NADPH + H+ <=> 3-Hydroxypimeloyl-[acp] methyl ester + NADP+ (R10120, EC 1.1.1.100). Catalysed by 3-oxoacyl-[acyl-carrier protein] reductase: ACOJVX_00770.
- 5-Amino-6-(1-D-ribitylamino)uracil + L-3,4-Dihydroxybutan-2-one 4-phosphate => 6,7-Dimethyl-8-(D-ribityl)lumazine. 5-Amino-6-(1-D-ribitylamino)uracil + L-3,4-Dihydroxybutan-2-one 4-phosphate <=> 6,7-Dimethyl-8-(D-ribityl)lumazine + 2 H2O + Orthophosphate (R04457, EC 2.5.1.78). Catalysed by 6,7-dimethyl-8-ribityllumazine synthase: ribH (ACOJVX_08150).
- Aminoimidazole ribotide => 4-Amino-2-methyl-5-(phosphooxymethyl)pyrimidine. Aminoimidazole ribotide + S-Adenosyl-L-methionine <=> 4-Amino-2-methyl-5-(phosphooxymethyl)pyrimidine + 5'-Deoxyadenosine + L-Methionine + Formate + CO (R03472, EC 4.1.99.17). Catalysed by phosphomethylpyrimidine synthase: thiC (ACOJVX_01825).
- 4-Amino-5-hydroxymethyl-2-methylpyrimidine diphosphate + 2-(2-Carboxy-4-methylthiazol-5-yl)ethyl phosphate => Thiamin monophosphate. 4-Amino-5-hydroxymethyl-2-methylpyrimidine diphosphate + 2-(2-Carboxy-4-methylthiazol-5-yl)ethyl phosphate <=> Thiamin monophosphate + Diphosphate + CO2 (R10712, EC 2.5.1.3). Catalysed by thiamine-phosphate pyrophosphorylase: thiE (ACOJVX_01855).
- Dimethylbenzimidazole => N1-(5-Phospho-alpha-D-ribosyl)-5,6-dimethylbenzimidazole. Nicotinate D-ribonucleotide + Dimethylbenzimidazole <=> Nicotinate + N1-(5-Phospho-alpha-D-ribosyl)-5,6-dimethylbenzimidazole + H+ (R04148, EC 2.4.2.21). Catalysed by nicotinate-nucleotide--dimethylbenzimidazole phosphoribosyltransferase: cobT (ACOJVX_05420).
- N1-(5-Phospho-alpha-D-ribosyl)-5,6-dimethylbenzimidazole => alpha-Ribazole. N1-(5-Phospho-alpha-D-ribosyl)-5,6-dimethylbenzimidazole + H2O <=> alpha-Ribazole + Orthophosphate (R04594, EC 3.1.3.73). Catalysed by ribonuclease H / adenosylcobalamin/alpha-ribazole phosphatase: ACOJVX_05195.
- Coproporphyrinogen III => Coproporphyrin III. Coproporphyrinogen III + 3 Oxygen <=> Coproporphyrin III + 3 Hydrogen peroxide (R04178, EC 1.3.3.15). Catalysed by protoporphyrinogen/coproporphyrinogen III oxidase: hemG.
- 3-Hydroxy-L-kynurenine => 3-Hydroxyanthranilate. 3-Hydroxy-L-kynurenine + H2O <=> 3-Hydroxyanthranilate + L-Alanine (R02668, EC 3.7.1.3). Catalysed by kynureninase: kynU (ACOJVX_24260).
- 7,8-Dihydroneopterin => 6-(Hydroxymethyl)-7,8-dihydropterin. 7,8-Dihydroneopterin <=> Glycolaldehyde + 6-(Hydroxymethyl)-7,8-dihydropterin (R03504, EC 4.1.2.25). Catalysed by 7,8-dihydroneopterin aldolase/epimerase/oxygenase: folB (ACOJVX_01480).
- 6-(Hydroxymethyl)-7,8-dihydropterin => Dihydropteroate. 6-(Hydroxymethyl)-7,8-dihydropterin + 4-Aminobenzoate <=> Dihydropteroate + H2O (R03066, EC 2.5.1.15). Catalysed by dihydropteroate synthase: folP (ACOJVX_01475).
- 6-Hydroxymethyl-7,8-dihydropterin diphosphate => Dihydropteroate. 6-Hydroxymethyl-7,8-dihydropterin diphosphate + 4-Aminobenzoate <=> Diphosphate + Dihydropteroate (R03067, EC 2.5.1.15). Catalysed by dihydropteroate synthase: folP.
- D-Glucose 1-phosphate => UDP-glucose. UTP + D-Glucose 1-phosphate <=> Diphosphate + UDP-glucose (R00289, EC 2.7.7.9). Catalysed by UTP--glucose-1-phosphate uridylyltransferase: ACOJVX_02530.
- 2-Oxo-3-hydroxy-4-phosphobutanoate <=> O-Phospho-4-hydroxy-L-threonine. O-Phospho-4-hydroxy-L-threonine + 2-Oxoglutarate <=> 2-Oxo-3-hydroxy-4-phosphobutanoate + L-Glutamate (R05085, EC 2.6.1.52). Catalysed by phosphoserine aminotransferase: serC (ACOJVX_02240).
- Pyridoxine phosphate => Pyridoxal phosphate. Pyridoxine phosphate + Oxygen <=> Hydrogen peroxide + Pyridoxal phosphate (R00278, EC 1.4.3.5). Catalysed by pyridoxamine 5'-phosphate oxidase: pdxH (ACOJVX_02245).
- Pantetheine 4'-phosphate => Dephospho-CoA. ATP + Pantetheine 4'-phosphate <=> Diphosphate + Dephospho-CoA (R03035, EC 2.7.7.3). Catalysed by pantetheine-phosphate adenylyltransferase: coaD (ACOJVX_04780).
- Thiamin monophosphate => Thiamine. Thiamin monophosphate + H2O <=> Thiamine + Orthophosphate (R02135, EC 3.1.3.1). Catalysed by alkaline phosphatase: ACOJVX_11780.
- L-Glutamine => Carbamoyl phosphate. 2 ATP + L-Glutamine + HCO3- + H2O <=> 2 ADP + Orthophosphate + L-Glutamate + Carbamoyl phosphate (R00575, EC 6.3.5.5). Catalysed by carbamoyl-phosphate synthase large subunit: carB (ACOJVX_08065), carB (ACOJVX_12420); carbamoyl-phosphate synthase small subunit: carA (ACOJVX_08060).
- N-Carbamoyl-L-aspartate => (S)-Dihydroorotate. (S)-Dihydroorotate + H2O <=> N-Carbamoyl-L-aspartate (R01993, EC 3.5.2.3). Catalysed by dihydroorotase: ACOJVX_10010.
- Orotate + 5-Phospho-alpha-D-ribose 1-diphosphate => Orotidine 5'-phosphate. Orotidine 5'-phosphate + Diphosphate <=> Orotate + 5-Phospho-alpha-D-ribose 1-diphosphate (R01870, EC 2.4.2.10). Catalysed by orotate phosphoribosyltransferase: pyrE (ACOJVX_24775).
- Orotidine 5'-phosphate => UMP. Orotidine 5'-phosphate <=> UMP + CO2 (R00965, EC 4.1.1.23). Catalysed by orotidine-5'-phosphate decarboxylase: pyrF (ACOJVX_08070).
- (2S)-Lactyl-2-diphospho-5'-guanosine + 7,8-Didemethyl-8-hydroxy-5-deazariboflavin => Coenzyme F420-0. 7,8-Didemethyl-8-hydroxy-5-deazariboflavin + (2S)-Lactyl-2-diphospho-5'-guanosine <=> Coenzyme F420-0 + GMP (R09398, EC 2.7.8.28). Catalysed by LPPG:FO 2-phospho-L-lactate transferase: cofD (ACOJVX_21985).
- 7,8-Diaminononanoate => Dethiobiotin. ATP + 7,8-Diaminononanoate + CO2 <=> ADP + Orthophosphate + Dethiobiotin (R03182, EC 6.3.3.3). Catalysed by dethiobiotin synthetase: bioD (ACOJVX_17675).
- Dethiobiotin => Biotin. Dethiobiotin + Sulfur donor + 2 S-Adenosyl-L-methionine + 2 e- + 2 H+ <=> Biotin + 2 L-Methionine + 2 5'-Deoxyadenosine (R01078, EC 2.8.1.6). Catalysed by biotin synthase: bioB (ACOJVX_17670).
- GTP => (8S)-3',8-Cyclo-7,8-dihydroguanosine 5'-triphosphate. GTP + S-Adenosyl-L-methionine + Reduced acceptor <=> (8S)-3',8-Cyclo-7,8-dihydroguanosine 5'-triphosphate + 5'-Deoxyadenosine + L-Methionine + Acceptor (R09394, EC 4.1.99.22). Catalysed by GTP 3',8-cyclase: moaA (ACOJVX_02100).
- (8S)-3',8-Cyclo-7,8-dihydroguanosine 5'-triphosphate => Precursor Z. (8S)-3',8-Cyclo-7,8-dihydroguanosine 5'-triphosphate + H2O <=> Precursor Z + Diphosphate (R11372, EC 4.6.1.17). Catalysed by cyclic pyranopterin monophosphate synthase: moaC (ACOJVX_02050).
- 3-Aminopropanal => beta-Alanine. 3-Aminopropanal + NAD+ + H2O <=> beta-Alanine + NADH + H+ (R00904, EC 1.2.1.3). Catalysed by aldehyde dehydrogenase (NAD+): ACOJVX_10340.
- 8-Amino-7-(carboxyamino)nonanoate => Dethiobiotin. 8-Amino-7-(carboxyamino)nonanoate + ATP <=> Dethiobiotin + ADP + Orthophosphate (R12934, EC 6.3.3.3). Catalysed by dethiobiotin synthetase: bioD.
- Tetrahydrofolate => 5,10-Methylenetetrahydrofolate. 5,10-Methylenetetrahydrofolate + Glycine + H2O <=> Tetrahydrofolate + L-Serine (R00945, EC 2.1.2.1). Catalysed by glycine hydroxymethyltransferase: glyA (ACOJVX_08005), glyA (ACOJVX_20400).
- D-Ribose 5-phosphate + D-Glyceraldehyde 3-phosphate + L-Glutamine => Pyridoxal phosphate. D-Ribose 5-phosphate + D-Glyceraldehyde 3-phosphate + L-Glutamine <=> Pyridoxal phosphate + L-Glutamate + 3 H2O + Orthophosphate (R10089, EC 4.3.3.6). Catalysed by pyridoxal 5'-phosphate synthase pdxS subunit: pdxS (ACOJVX_07735); pyridoxal 5'-phosphate synthase pdxT subunit: pdxT (ACOJVX_07755).
- 7,8-Dihydroneopterin 3'-triphosphate => 7,8-Dihydroneopterin. 7,8-Dihydroneopterin 3'-triphosphate + 3 H2O <=> 7,8-Dihydroneopterin + 3 Orthophosphate (R04620, EC 3.1.3.1). Catalysed by alkaline phosphatase: ACOJVX_11780.
- Phylloquinone => Phylloquinol. Phylloquinone + NADH + H+ <=> Phylloquinol + NAD+ (R03816, EC 1.6.5.2). Catalysed by NAD(P)H dehydrogenase (quinone): wrbA (ACOJVX_16715).
- GTP => 7,8-Dihydroneopterin 3'-triphosphate. GTP + H2O <=> 7,8-Dihydroneopterin 3'-triphosphate + Formate (R00424, EC 3.5.4.16). Catalysed by GTP cyclohydrolase IA: folE (ACOJVX_01470), folE (ACOJVX_04360).
- 4-Methyl-5-(2-phosphooxyethyl)thiazole + 4-Amino-5-hydroxymethyl-2-methylpyrimidine diphosphate => Thiamin monophosphate. 4-Amino-5-hydroxymethyl-2-methylpyrimidine diphosphate + 4-Methyl-5-(2-phosphooxyethyl)thiazole <=> Diphosphate + Thiamin monophosphate (R03223, EC 2.5.1.3). Catalysed by thiamine-phosphate pyrophosphorylase: thiE.
- Menaquinone => Menaquinol. Menaquinone + H+ + NADH <=> Menaquinol + NAD+ (R02964, EC 1.6.5.2). Catalysed by NAD(P)H dehydrogenase (quinone): wrbA.
- Enzyme N6-(dihydrolipoyl)lysine <=> Enzyme N6-(lipoyl)lysine. Enzyme N6-(dihydrolipoyl)lysine + NAD+ <=> Enzyme N6-(lipoyl)lysine + NADH + H+ (R07618, EC 1.8.1.4). Catalysed by dihydrolipoyl dehydrogenase: lpdA (ACOJVX_05380), lpdA (ACOJVX_17405).

Other genes on the map
- folK (ACOJVX_01485): 2-amino-4-hydroxy-6-hydroxymethyldihydropteridine diphosphokinase [K00950; EC 2.7.6.3]

This pathway is Biosynthesis of cofactors - Actinoalloteichus caeruleus.
KEGG pathway acau01240
Class: Pathway map

Modules complete in this genome
- Adenine ribonucleotide biosynthesis, IMP => ADP,ATP (M00049)
- Pyrimidine ribonucleotide biosynthesis, UMP => UDP/UTP,CDP/CTP (M00052)
- Pantothenate biosynthesis, valine/L-aspartate => pantothenate (M00119)
- Coenzyme A biosynthesis, pantothenate => CoA (M00120)
- Biotin biosynthesis, pimeloyl-ACP/CoA => biotin (M00123)
- Lipoic acid biosynthesis, plants and bacteria, octanoyl-ACP => dihydrolipoyl-E2/H (M00881)
- Pyridoxal phosphate biosynthesis, R5P + glyceraldehyde-3P + glutamine => pyridoxal-P (M00916)
